1316413.3 (emmamglass/PATHGENN): Cysteine and methionine metabolism
Organism: Streptococcus salivarius
26 reactions and 27 genes.
The model file names no subsystems; reactions are grouped by the subsystem or pathway that their identifiers have in BiGG, VMH, KEGG or MetaCyc, so a group may be only a fragment of its pathway.
Gene identifiers with a prefix, such as fpe:Ferpe_0257, appear to be sequence matches in KEGG and can belong to other species.

1. L-Cystine L-Cysteine-Lyase (Deaminating) (rxn01735_c), EC 4.4.1.1, 4.4.1.8
   L-Cystine + H2O <-> Thiocysteine + NH3 + Pyruvate  (cytosol)
   Genes: fpe:Ferpe_0257 or ssah:HSISS4_00280

2. Serine Acetyltransferase (rxn27109_c), EC 2.3.1.30
   Acetyl-CoA + L-Serine <-> CoA + O-Acetyl-L-serine  (cytosol)
   Genes: mpl:Mpal_1220 or ssr:SALIVB_0114

3. Cysteine Synthase (rxn32343_c), EC 2.5.1.47, 2.5.1.65
   H2S + O-Acetyl-L-serine -> Acetate + L-Cysteine  (cytosol)
   Genes: ssr:SALIVB_0363

4. L-Cysteine Hydrogen-Sulfide-Lyase (Deaminating; Pyruvate-Forming) (rxn33352_c), EC 4.1.99.1, 4.4.1.1, 4.4.1.28
   L-Cysteine + H2O -> NH3 + Pyruvate + H2S + H+  (cytosol)
   Genes: fpe:Ferpe_0257 or ssah:HSISS4_00280

5. O-Acetyl-L-Homoserine:Hydrogen Sulfide S-(3-Amino-3-Carboxypropyl)Transferase (rxn35281_c), EC 2.5.1.49, 4.2.99.10
   H2S + O-Acetyl-L-homoserine -> Acetate + Homocysteine  (cytosol)
   Genes: ssah:HSISS4_00951 or ssr:SALIVB_1023

6. 5-Methyltetrahydropteroyltriglutamate---Homocysteine S-Methyltransferase (rxn35284_c), EC 2.1.1.14
   5-Methyltetrahydropteroyltri-L-glutamate + Homocysteine -> Tetrahydropteroyltri-L-glutamate + L-Methionine  (cytosol)
   Genes: stj:SALIVA_1177 or strs:SSAL8618_09940 or ssah:HSISS4_01104 or ssr:SALIVB_2096

7. L-methionine:oxidized-thioredoxin S-oxidoreductase (rxn06077_c), EC 1.8.4.13, 1.8.4.14
   L-Methionine + H2O + trdox <-> L-Methionine S-oxide + trdrd  (cytosol)
   Genes: ssah:HSISS4_00808

8. 5-Methyltetrahydrofolate:L-homocysteine S-methyltransferase (rxn35345_c), EC 2.1.1.13
   5-Methyltetrahydrofolate + Homocysteine <-> L-Methionine + Tetrahydrofolate  (cytosol)
   Genes: daa:AKL17_2636

9. 2-keto-4-methylthiobutyrate transamination (rxn32249_c), EC 2.6.1.5, 2.6.1.57
   4-methylthio 2-oxobutyrate + L-Glutamate <-> 2-Oxoglutarate + L-Methionine  (cytosol)
   Genes: ssah:HSISS4_00383 or mdv:C5Q96_00430

10. L-Cysteate:2-oxoglutarate aminotransferase (rxn33740_c), EC 2.6.1.1
   L-Cysteate + 2-Oxoglutarate <-> 3-Sulfopyruvate + L-Glutamate  (cytosol)
   Genes: nbv:T478_0471

11. 3-Sulfino-L-Alanine:2-Oxoglutarate Aminotransferase (rxn33295_c), EC 2.6.1.1
   3-Sulfinoalanine + 2-Oxoglutarate <-> 3-Sulfinopyruvate + L-Glutamate  (cytosol)
   Genes: nbv:T478_0471

12. CGT (rxn34671_c), EC 2.6.1.1, 2.6.1.3
   Mercaptopyruvate + L-Glutamate <-> 2-Oxoglutarate + L-Cysteine  (cytosol)
   Genes: nbv:T478_0471

13. O-Acetyl-L-Homoserine Succinate-Lyase (Adding Cysteine) (rxn33298_c), EC 2.5.1.48
   L-Cysteine + O-Acetyl-L-homoserine -> Acetate + H+ + Cystathionine  (cytosol)
   Genes: ssr:SALIVB_0349

14. O-Succinylhomoserine (Thiol)-Lyase (rxn28045_c), EC 2.5.1.48, 4.2.99.9
   L-Cysteine + O-Succinyl-L-homoserine -> Succinate + H+ + (2R)-2-azaniumyl-4-{[(2R)-2-azaniumyl-2-carboxylatoethyl]sulfanyl}butanoate  (cytosol)
   Genes: ssr:SALIVB_0349

15. Beta-cystathionase (rxn30634_c), EC 4.4.1.8
   (2R)-2-azaniumyl-4-{[(2R)-2-azaniumyl-2-carboxylatoethyl]sulfanyl}butanoate + H2O -> Homocysteine + NH3 + Pyruvate  (cytosol)
   Genes: fpe:Ferpe_0257 or ssah:HSISS4_00280

16. S-Adenosyl-L-methionine:L-homocysteine S-methyltransferase (rxn00452_c), EC 2.1.1.10
   S-Adenosyl-L-methionine + Homocysteine -> S-Adenosyl-homocysteine + L-Methionine + H+  (cytosol)
   Genes: ssah:HSISS4_00504

17. DNA (cytosine-5-)-methyltransferase (rxn35283_c), EC 2.1.1.37
   S-Adenosyl-L-methionine + DNA cytosine <-> S-Adenosyl-homocysteine + DNA 5-methylcytosine + H+  (cytosol)
   Genes: ank:AnaeK_3948

18. S-Adenosyl-L-homocysteine homocysteinylribohydrolase (rxn00143_c), EC 3.2.2.9
   H2O + S-Adenosyl-homocysteine <-> S-Ribosylhomocysteine + Adenine  (cytosol)
   Genes: stj:SALIVA_0575

19. 5'-methylthioadenosine nucleosidase (rxn30734_c), EC 3.2.2.16, 3.2.2.9
   5-Methylthioadenosine + H2O <-> 5-Methylthio-D-ribose + Adenine  (cytosol)
   Genes: stj:SALIVA_0575

20. S-(5-deoxy-D-ribos-5-yl)-L-homocysteine homocysteine-lyase[(4S)-4,5-dihydroxypentan-2,3-dione-forming] (rxn14169_c), EC 4.4.1.21
   S-Ribosylhomocysteine -> N-(3-Oxododecanoyl)homoserine lactone + Homocysteine  (cytosol)
   Genes: stc:str0394

21. Methionine Adenosyltransferase (rxn28979_c), EC 2.5.1.6
   H2O + ATP + L-Methionine -> Phosphate + PPi + S-Adenosyl-L-methionine + H+  (cytosol)
   Genes: ssah:HSISS4_00812

22. Homoserine O-Succinyltransferase (rxn33981_c), EC 2.3.1.46
   L-Homoserine + Succinyl-CoA -> O-Succinyl-L-homoserine + CoA  (cytosol)
   Genes: ssah:HSISS4_00767

23. METBALT-RXN (rxn27994_c), EC 2.5.1.48, 4.3.1.-
   H2O + O-Succinyl-L-homoserine -> NH3 + Succinate + H+ + 2-Oxobutyrate  (cytosol)
   Genes: ssr:SALIVB_0349

24. Acetyl-CoA:L-homoserine O-acetyltransferase (rxn01303_c), EC 2.3.1.31
   Acetyl-CoA + L-Homoserine -> O-Acetyl-L-homoserine + CoA  (cytosol)
   Genes: ssah:HSISS4_00767

25. 3-Mercaptolactate:NAD+ oxidoreductase (rxn02228_c), EC 1.1.1.27
   3-Mercaptolactate + NAD <-> NADH + H+ + Mercaptopyruvate  (cytosol)
   Genes: ssah:HSISS4_00561 or ssr:SALIVB_0824

26. L-Serine hydro-lyase (deaminating) (rxn00426_c), EC 4.3.1.17
   L-Serine <-> Dehydroalanine + H2O  (cytosol)
   Genes: stj:SALIVA_1305 or ssah:HSISS4_01162